One subsystem of Lreu_ra_ke (Lactobacillus_reuteri_MM41A_GEM), a genome-scale metabolic model of Limosilactobacillus reuteri: 16 reactions and 10 genes.

1. propanoyl-CoA:carbon-dioxide ligase (ADP-forming)
   ATP + Propanoyl-CoA + HCO3- ⇌ ADP + Orthophosphate + (S)-Methylmalonyl-CoA  (unknownCompartment1)
   Genes: MBLCLPDI_01080
   Note: Included by getKEGGModelFromOrganism (using HMMs)

2. acetyl-CoA:acetoacetyl-CoA C-acetyltransferase (thioester-hydrolysing, carboxymethyl-forming)
   CoA + (S)-3-Hydroxy-3-methylglutaryl-CoA ⇌ H2O + Acetyl-CoA + Acetoacetyl-CoA  (unknownCompartment1)
   Genes: MBLCLPDI_00761
   Note: Included by getKEGGModelFromOrganism (using HMMs)

3. Acetyl-CoA:acetyl-CoA C-acetyltransferase
   2 Acetyl-CoA ⇌ CoA + Acetoacetyl-CoA  (unknownCompartment1)
   Genes: MBLCLPDI_00057
   Note: Included by getKEGGModelFromOrganism (using HMMs)

4. acetyl-CoA:propanoyl-CoA 2-C-acetyltransferase;
   Acetyl-CoA + Propanoyl-CoA ⇌ CoA + 2-Methylacetoacetyl-CoA  (unknownCompartment1)
   Genes: MBLCLPDI_00057
   Note: Included by getKEGGModelFromOrganism (using HMMs)

5. 2-methylpropanoyl-CoA:enzyme N6-(dihydrolipoyl)lysine S-(2-methylpropanoyl)transferase
   2-Methylpropanoyl-CoA + Enzyme N6-(dihydrolipoyl)lysine ⇌ CoA + [Dihydrolipoyllysine-residue (2-methylpropanoyl)transferase] S-(2-methylpropanoyl)dihydrolipoyllysine  (unknownCompartment1)
   Genes: MBLCLPDI_00715
   Note: Included by getKEGGModelFromOrganism (using HMMs)

6. (S)-2-methylbutanoyl-CoA:enzyme N6-(dihydrolipoyl)lysine S-(2-methylbutanoyl)transferase
   Enzyme N6-(dihydrolipoyl)lysine + (S)-2-Methylbutanoyl-CoA ⇌ CoA + [Dihydrolipoyllysine-residue (2-methylpropanoyl)transferase] S-(2-methylbutanoyl)dihydrolipoyllysine  (unknownCompartment1)
   Genes: MBLCLPDI_00715
   Note: Included by getKEGGModelFromOrganism (using HMMs)

7. 3-methylbutanoyl-CoA:enzyme N6-(dihydrolipoyl)lysine S-(3-methylbutanoyl)transferase
   3-Methylbutanoyl-CoA + Enzyme N6-(dihydrolipoyl)lysine ⇌ CoA + [Dihydrolipoyllysine-residue (2-methylpropanoyl)transferase] S-(3-methylbutanoyl)dihydrolipoyllysine  (unknownCompartment1)
   Genes: MBLCLPDI_00715
   Note: Included by getKEGGModelFromOrganism (using HMMs)

8. 3-Methylcrotonoyl-CoA:carbon-dioxide ligase (ADP-forming)
   ATP + HCO3- + 3-Methylcrotonyl-CoA ⇌ ADP + Orthophosphate + 3-Methylglutaconyl-CoA  (unknownCompartment1)
   Genes: MBLCLPDI_01080
   Note: Included by getKEGGModelFromOrganism (using HMMs)

9. L-3-amino-isobutanoate:2-oxoglutarate aminotransferase
   2-Oxoglutarate + L-3-Aminoisobutanoate ⇌ L-Glutamate + (S)-Methylmalonate semialdehyde  (unknownCompartment1)
   Genes: MBLCLPDI_00215
   Note: Included by getKEGGModelFromOrganism (using HMMs)

10. enzyme N6-(dihydrolipoyl)lysine:NAD+ oxidoreductase
   NAD+ + Enzyme N6-(dihydrolipoyl)lysine ⇌ NADH + H+ + Enzyme N6-(lipoyl)lysine  (unknownCompartment1)
   Genes: MBLCLPDI_00716 or MBLCLPDI_00191 or MBLCLPDI_01561
   Note: Included by getKEGGModelFromOrganism (using HMMs)

11. rxn07431
   Enzyme N6-(lipoyl)lysine + 2-Methyl-1-hydroxypropyl-ThPP → Thiamin diphosphate + [Dihydrolipoyllysine-residue (2-methylpropanoyl)transferase] S-(2-methylpropanoyl)dihydrolipoyllysine  (unknownCompartment1)
   Genes: MBLCLPDI_00713 or MBLCLPDI_00714
   Note: Included by getKEGGModelFromOrganism (using HMMs)

12. rxn07430
   Thiamin diphosphate + 3-Methyl-2-oxobutanoic acid → CO2 + 2-Methyl-1-hydroxypropyl-ThPP  (unknownCompartment1)
   Genes: MBLCLPDI_00713 or MBLCLPDI_00714
   Note: Included by getKEGGModelFromOrganism (using HMMs)

13. rxn07432
   Thiamin diphosphate + 4-Methyl-2-oxopentanoate → CO2 + 3-Methyl-1-hydroxybutyl-ThPP  (unknownCompartment1)
   Genes: MBLCLPDI_00713 or MBLCLPDI_00714
   Note: Included by getKEGGModelFromOrganism (using HMMs)

14. rxn07433
   Enzyme N6-(lipoyl)lysine + 3-Methyl-1-hydroxybutyl-ThPP → Thiamin diphosphate + [Dihydrolipoyllysine-residue (2-methylpropanoyl)transferase] S-(3-methylbutanoyl)dihydrolipoyllysine  (unknownCompartment1)
   Genes: MBLCLPDI_00713 or MBLCLPDI_00714
   Note: Included by getKEGGModelFromOrganism (using HMMs)

15. rxn07434
   Thiamin diphosphate + (S)-3-Methyl-2-oxopentanoic acid → CO2 + 2-Methyl-1-hydroxybutyl-ThPP  (unknownCompartment1)
   Genes: MBLCLPDI_00713 or MBLCLPDI_00714
   Note: Included by getKEGGModelFromOrganism (using HMMs)

16. rxn07435
   Enzyme N6-(lipoyl)lysine + 2-Methyl-1-hydroxybutyl-ThPP → Thiamin diphosphate + [Dihydrolipoyllysine-residue (2-methylpropanoyl)transferase] S-(2-methylbutanoyl)dihydrolipoyllysine  (unknownCompartment1)
   Genes: MBLCLPDI_00713 or MBLCLPDI_00714
   Note: Included by getKEGGModelFromOrganism (using HMMs)

Subsystem: Valine, leucine and isoleucine degradation